H. lacustris v0.0.1 (asaldivar93/haematococcus_lacustris): G_Polyamine metabolism
Organism: an organism or community that the file does not name
7 reactions and 6 genes.

reaction | equation | compartment | EC | gene rule | PMID
arginine decarboxylase, mitochondrial | L-Arginine + H+ -> Agmatine + CO2 | mitochondrion | 4.1.1.19 | KAJ9515022.1 | -
agmatine deiminase, mitochondria | Agmatine + H+ + H2O -> N-carbamoylputrescine + Ammonium | mitochondrion | 3.5.3.12 | KAJ9514574.1 | -
N-carbamoylputrescine amidase | N-carbamoylputrescine + H+ + H2O -> CO2 + Ammonium + Putrescine | mitochondrion | 3.5.1.53 | KAJ9524483.1 | -
putrescine:oxygen oxidoreductase | H2O + O2 + Putrescine <-> 4-Aminobutanal + Hydrogen peroxide + Ammonium | mitochondrion | 1.4.3.10, 1.4.3.22, 1.4.3.6 | KAJ9529169.1 | -
4-Aminobutyraldehyde:NAD+ oxidoreductase | 4-Aminobutanal + H2O + NADP+ -> 4-Aminobutanoate + 2 H+ + NADPH | mitochondrion | 1.2.1, 1.2.1.3 | KAJ9530239.1 | -
ornithine decarboxylase | H+ + L-Ornithine -> CO2 + Putrescine | cytoplasm | 4.1.1.17 | KAJ9510311.1 | -
ornithine decarboxylase, chloroplast | H+ + L-Ornithine -> CO2 + Putrescine | chloroplast | 4.1.1.17 | KAJ9510311.1 | -

Genes: KAJ9530239.1, KAJ9514574.1, KAJ9515022.1, KAJ9524483.1, KAJ9510311.1, KAJ9529169.1